AGORA2 Klebsiella oxytoca 10 5245, a genome-scale metabolic model of Klebsiella oxytoca 10 5245: subsystems with one or two reactions
Reactions are grouped by the subsystem they have in other AGORA2 strains.

1. Salicylate hydroxylase (EC 1.14.13.1)
   1-Hydroxy-2-naphthoate + 2 H+ + NADH + O2 -> 1,2-Naphthalenediol + CO2 + H2O + NAD+  (cytoplasm)
   Genes: HMPREF9689_RS21005
2. salicylate,NADH:oxygen oxidoreductase (1-hydroxylating, decarboxylating), EC 1.14.13.1
   H+ + NADH + O2 + Salicylic acid, o-Hydroxybenzoic acid -> Catechol + CO2 + H2O + NAD+  (cytoplasm)
   Genes: HMPREF9689_RS21005
Subsystem: Polycyclic aromatic hydrocarbon degradation

1. 3-Hydroxypropionyl-CoA hydro-lyase
   3-hydroxypropanoyl-CoA(4-) <-> H2O + acryloyl-CoA(4-)  (cytoplasm)
   Genes: HMPREF9689_RS12350 or HMPREF9689_RS03040
Subsystem: Carbon fixation pathways in prokaryotes

1. 4-Nitrophenyl phosphate phosphohydrolase, EC 3.1.3.1, 3.1.3.2, 3.1.3.41
   4-nitrophenyl phosphate(2-) + H2O -> H+ + phosphate + 4-Hydroxynitrobenzene, p-Nitrophenol  (cytoplasm)
   Genes: HMPREF9689_RS25285
Subsystem: Aminobenzoate degradation

1. 2 aminoethylphosphonate pyruvate transaminase, EC 2.6.1.37
   (2-Aminoethyl)phosphonate + Pyruvate -> L-alanine + Phosphonoacetaldehyde  (cytoplasm)
   Genes: HMPREF9689_RS04650
Subsystem: Phosphonate and phosphinate metabolism

1. isochorismatase, EC 3.3.2.1
   H2O + Isochorismate -> 2,3-Dihydro-2,3-dihydroxybenzoate + Pyruvate  (cytoplasm)
   Genes: HMPREF9689_RS23605 or HMPREF9689_RS25345
2. 2,3-dihydro-2,3-dihydroxybenzoate dehydrogenase, EC 1.3.1.28
   2,3-Dihydro-2,3-dihydroxybenzoate + NAD+ <-> 2,3-Dihydroxybenzoate + H+ + NADH  (cytoplasm)
   Genes: HMPREF9689_RS23600
Subsystem: Biosynthesis of siderophore group nonribosomal peptides

1. Glucose-1-Phosphate Thymidylyltransferase, EC 2.7.7.24
   dTTP + D-Glucose 1-phosphate + H+ -> dTDP-glucose(2-) + Diphosphate  (cytoplasm)
   Genes: HMPREF9689_RS03415 or HMPREF9689_RS13740
2. DTDPglucose 4, 6-Dehydratase, EC 4.2.1.46
   dTDP-glucose(2-) -> dTDP-4-dehydro-6-deoxy-alpha-D-glucose(2-) + H2O  (cytoplasm)
   Genes: HMPREF9689_RS03420 or HMPREF9689_RS13760 or HMPREF9689_RS13735
Subsystem: Nucleotide sugar metabolism

1. B-galactosidase (Lactulose)
   H2O + Lactulose -> D-Fructose + D-Galactose  (cytoplasm)
   Genes: 883120.3.2313_12.peg or 883120.3.5611_12.peg or 883120.3.678_16.peg
Subsystem: Heparan sulfate degradation

1. glutamyl-tRNA reductase, EC 1.2.1.70
   L-Glutamyl-tRNA(Glu) + H+ + NADPH -> L-Glutamate 1-semialdehyde + NADP+ + tRNA (Glu)  (cytoplasm)
   Genes: HMPREF9689_RS15130
2. Glutamyl-tRNA synthetase, EC 6.1.1.17
   ATP + L-glutamate + tRNA (Glu) -> AMP + L-Glutamyl-tRNA(Glu) + Diphosphate  (cytoplasm)
   Genes: HMPREF9689_RS12225
Subsystem: tRNA Charging

1. Carboxylic Acid Dissociation, EC 4.2.1.1
   CO2 + H2O <-> H+ + Bicarbonate  (cytoplasm)
   Genes: HMPREF9689_RS06615 or HMPREF9689_RS26475 or HMPREF9689_RS15915
Subsystem: Miscellaneous

1. Cystathionine Gamma-Lyase, EC 4.4.1.1
   H2O + selenomethionine <-> 2-Oxobutanoate + Methaneselenol + Ammonium  (cytoplasm)
   Genes: 883120.3.4168.peg
2. Selenophosphate Synthase, EC 2.7.9.3
   ATP + H2O + Selenide -> AMP + phosphate + Selenophosphate  (cytoplasm)
   Genes: HMPREF9689_RS19910
Subsystem: Selenoamino acid metabolism

1. Isopentenyl-Diphosphate D-Isomerase, EC 5.3.3.2
   Isopentenyl diphosphate <-> Dimethylallyl diphosphate  (cytoplasm)
   Genes: HMPREF9689_RS08820
Subsystem: Squalene and cholesterol synthesis

1. Inorganic Diphosphatase, EC 3.6.1.1
   H2O + Diphosphate -> H+ + 2 phosphate  (cytoplasm)
   Genes: HMPREF9689_RS18195 or HMPREF9689_RS01720
Subsystem: Oxidative phosphorylation

1. RE1944, EC 2.3.1.65
   ATP + Lipoate <-> lipoyl-AMP(1-) + Diphosphate  (cytoplasm)
   Genes: HMPREF9689_RS13950 or HMPREF9689_RS27310 or HMPREF9689_RS27315
Subsystem: Lipoate metabolism